Genome-scale model of Yarrowia lipolytica W29 (yhong075-sketch/iyali26_gem): Alkane metabolism
Organism: Yarrowia lipolytica
12 reactions and 17 genes.

- H+_p+1 + NADPH + oxygen + decane <=> H2O + NADP(+)_C21H28N7O17P3 + decanol in the cytoplasm. alkane oxidase (C10), encoded by COBRAProtein940 [YALI1E30815g] or YALI1_B18311g [YALI1B18311g].
- H2O + 2 NAD + decanol <=> 2 H+_p+1 + 2 NADH + decanal in the cytoplasm. long-chain alcohol dehydrogenase (C10) (EC 1.1.1.92, 1.1.1.1, 1.1.1.284), encoded by YALI1_F13170g [YALI1F13170g] or YALI1_D33961g [YALI1D33961g] or COBRAProtein942 [YALI0E07787g] or YALI1_A16292g [YALI1A16292g] or YALI1_E19014g [YALI1E19014g] or YALI1_D02444g [YALI1D02444g] or COBRAProtein119 [YALI1A15227g] or COBRAProtein122 [YALI1E09329g]. MetaNetX MNXR131478.
- H+_p+1 + NADPH + oxygen + dodecane <=> H2O + NADP(+)_C21H28N7O17P3 + dodecanol in the cytoplasm. alkane oxidase (C12), encoded by YALI1_B02833g [YALI1B02833g] or YALI1_B18311g [YALI1B18311g].
- H2O + 2 NAD + dodecanol <=> 2 H+_p+1 + 2 NADH + dodecanal in the cytoplasm. long-chain alcohol dehydrogenase (C12) (EC 1.1.1.92, 1.1.1.1, 1.1.1.284), encoded by YALI1_F13170g [YALI1F13170g] or YALI1_D33961g [YALI1D33961g] or COBRAProtein942 [YALI0E07787g] or YALI1_A16292g [YALI1A16292g] or YALI1_E19014g [YALI1E19014g] or YALI1_D02444g [YALI1D02444g] or COBRAProtein119 [YALI1A15227g] or COBRAProtein122 [YALI1E09329g]. MetaNetX MNXR130469.
- H+_p+1 + NADPH + oxygen + hexadecane <=> H2O + NADP(+)_C21H28N7O17P3 + hexadecanol in the cytoplasm. alkane oxidase (C16), encoded by YALI1_B02833g [YALI1B02833g] or YALI1_B18311g [YALI1B18311g] or YALI1_F02132g [YALI1F02132g].
- NAD + hexadecanol <=> H+_p+1 + NADH + hexadecanal in the cytoplasm. long-chain alcohol dehydrogenase (C16) (EC 1.1.1.92, 1.1.1.1, 1.1.1.284), encoded by YALI1_F13170g [YALI1F13170g] or YALI1_D33961g [YALI1D33961g] or COBRAProtein942 [YALI0E07787g] or YALI1_A16292g [YALI1A16292g] or YALI1_E19014g [YALI1E19014g] or YALI1_D02444g [YALI1D02444g] or COBRAProtein119 [YALI1A15227g] or COBRAProtein122 [YALI1E09329g].
- H2O + NADP(+)_C21H28N7O17P3 + hexadecanal => H+_p+1 + NADPH + palmitate in the cytoplasm. long-chain aldehyde dehydrogenase (C16) (EC 1.2.1.48, 1.1.1.1, 1.1.1.284), encoded by (YALI1_B02194g [YALI1B02194g] and YALI1_E18480g [YALI1E18480g] and COBRAProtein947 [YALI1A18062g] and YALI1_F31215g [YALI1F31215g]) or YALI1_F13170g [YALI1F13170g] or YALI1_D33961g [YALI1D33961g] or COBRAProtein942 [YALI0E07787g] or YALI1_A16292g [YALI1A16292g] or YALI1_E19014g [YALI1E19014g] or YALI1_D02444g [YALI1D02444g] or COBRAProtein119 [YALI1A15227g] or COBRAProtein122 [YALI1E09329g].
- oxygen + hexadecanol => hydrogen peroxide + hexadecanal in the cytoplasm. long-chain alcohol oxidase (C16) (EC 1.1.3.20, 1.1.3.13), encoded by YALI1_B18572g [YALI1B18572g].
- H2O + NAD + dodecanal => NADH + laurate in the cytoplasm. long-chain aldehyde dehydrogenase (C12) (EC 1.2.1.48, 1.1.1.1, 1.1.1.284), encoded by (YALI1_B02194g [YALI1B02194g] and YALI1_E18480g [YALI1E18480g] and COBRAProtein947 [YALI1A18062g] and YALI1_F31215g [YALI1F31215g]) or YALI1_F13170g [YALI1F13170g] or YALI1_D33961g [YALI1D33961g] or COBRAProtein942 [YALI0E07787g] or YALI1_A16292g [YALI1A16292g] or YALI1_E19014g [YALI1E19014g] or YALI1_D02444g [YALI1D02444g] or COBRAProtein119 [YALI1A15227g] or COBRAProtein122 [YALI1E09329g]. MetaNetX MNXR130469.
- oxygen + dodecanol => hydrogen peroxide + dodecanal in the cytoplasm. long-chain alcohol oxidase (C12) (EC 1.1.3.20, 1.1.3.13), encoded by YALI1_B18572g [YALI1B18572g].
- H2O + NAD + decanal => NADH + decanoate in the cytoplasm. long-chain aldehyde dehydrogenase (C10) (EC 1.2.1.48, 1.1.1.1, 1.1.1.284), encoded by (YALI1_B02194g [YALI1B02194g] and YALI1_E18480g [YALI1E18480g] and COBRAProtein947 [YALI1A18062g] and YALI1_F31215g [YALI1F31215g]) or YALI1_F13170g [YALI1F13170g] or YALI1_D33961g [YALI1D33961g] or COBRAProtein942 [YALI0E07787g] or YALI1_A16292g [YALI1A16292g] or YALI1_E19014g [YALI1E19014g] or YALI1_D02444g [YALI1D02444g] or COBRAProtein119 [YALI1A15227g] or COBRAProtein122 [YALI1E09329g]. MetaNetX MNXR131478.
- oxygen + decanol => hydrogen peroxide + decanal in the cytoplasm. long-chain alcohol oxidase (C10) (EC 1.1.3.20, 1.1.3.13), encoded by YALI1_B18572g [YALI1B18572g].

Genes: COBRAProtein940, YALI1_B18311g, YALI1_F13170g, YALI1_D33961g, COBRAProtein942, YALI1_A16292g, YALI1_E19014g, YALI1_D02444g, COBRAProtein119, COBRAProtein122, YALI1_B02833g, YALI1_F02132g, YALI1_B18572g, YALI1_B02194g, YALI1_E18480g, COBRAProtein947, YALI1_F31215g